Oxidative Phosphorylation in Mycoplasma mobile 163K
Subsystem of KBase model GCF_000008365.1, a genome-scale metabolic model of Mycoplasma mobile 163K. It holds 4 reactions and 2 genes.
The model file names no subsystems; reactions are grouped by the subsystem or pathway that their identifiers have in BiGG, VMH, KEGG or MetaCyc, so a group may be only a fragment of its pathway.

- L-Lactate + Ubiquinone-8 → Pyruvate + Ubiquinol-8 in the cytosol. lactate oxidation (EC 1.1.2.3), encoded by MMOB_RS00230.
- NADH [cytosol] + 3 H+ [cytosol] + Menaquinone 8 [cytosol] → NAD [cytosol] + 2 H+ [extracellular space] + Menaquinol 8 [cytosol]. NADH dehydrogenase (menaquinone-8 & 2 protons) (EC 1.6.5.3), encoded by MMOB_RS03375.
- NADH [cytosol] + 3.8 H+ [cytosol] + 2-Demethylmenaquinone 8 [cytosol] ⇌ NAD [cytosol] + 2.8 H+ [extracellular space] + 2-Demethylmenaquinol 8 [cytosol]. NADH dehydrogenase (demethylmenaquinone-8 & 2.8 protons) (EC 1.6.5.3), encoded by MMOB_RS03375.
- L-Lactate + Menaquinone 8 → Pyruvate + Menaquinol 8 in the cytosol. L-Lactate dehydrogenase (menaquinone) (EC 1.1.2.3), encoded by MMOB_RS00230.